AGORA2 Pseudomonas aeruginosa PA45: Folate metabolism
Organism: Pseudomonas aeruginosa PA45
30 reactions and 40 genes.
Reactions are grouped by the subsystem they have in other AGORA2 strains.

1. 4-amino-4-deoxychorismate synthase, EC 2.6.1.85
   chorismate + L-glutamine => 4-amino-4-deoxychorismate + L-glutamate  (cytoplasm)
   Genes: 1295076.3.6058_21.peg or 1295076.3.833_22.peg

2. 4-aminobenzoate synthase, EC 4.1.3.38
   4-amino-4-deoxychorismate => 4-Aminobenzoate + H+ + Pyruvate  (cytoplasm)
   Genes: 1295076.3.2241.peg

3. dihydropteroate synthase, EC 2.5.1.15
   2-Amino-4-hydroxy-6-hydroxymethyl-7,8-dihydropteridine + 4-Aminobenzoate => Dihydropteroate + H2O  (cytoplasm)
   Genes: WP_003121077.1 or H734_RS22560

4. dihydrofolate synthase, EC 6.3.2.12
   ATP + Dihydropteroate + L-glutamate => ADP + 7,8-Dihydrofolate + H+ + phosphate  (cytoplasm)
   Genes: 1295076.3.2394_11_19.peg

5. dihydrofolate reductase, EC 1.5.1.3
   7,8-Dihydrofolate + NADP+ <=> Folate + NADPH  (cytoplasm)
   Genes: H734_RS13535 or WP_003084430.1 or H734_RS28695

6. Dihydrofolate Reductase, EC 1.5.1.3
   7,8-Dihydrofolate + H+ + NADPH <=> NADP+ + 5,6,7,8-Tetrahydrofolate  (cytoplasm)
   Genes: 1295076.3.2756_12.peg or 1295076.3.5763_12.peg

7. 5-Formyltetrahydrofolate:L-glutamate N-formiminotransferase
   5-formyltetrahydrofolate(2-) + L-glutamate <=> H+ + N-Formyl-L-glutamate + 5,6,7,8-Tetrahydrofolate  (cytoplasm)
   Genes: H734_RS26945 or WP_003123763.1

8. TetrahydrofolateL-glutamate gamma-ligase (ADP-forming), EC 6.3.2.17
   ATP + L-glutamate + 5,6,7,8-Tetrahydrofolate => ADP + H+ + phosphate + Tetrahydrofolyl-[Glu](2)  (cytoplasm)
   Genes: 1295076.3.2394_11_19.peg

9. Glutamate formiminotransferase (EC 2.1.2.5) @ Glutamate formyltransferase
   5-Formiminotetrahydrofolate + L-glutamate <=> N-Formimidoyl-L-glutamate + H+ + 5,6,7,8-Tetrahydrofolate  (cytoplasm)
   Genes: H734_RS26945 or WP_003123763.1

10. Glycine Cleavage System, EC 2.1.2.10
   Glycine + NAD+ + 5,6,7,8-Tetrahydrofolate => CO2 + 5,10-Methylenetetrahydrofolate + NADH + Ammonium  (cytoplasm)
   Genes: WP_003451371.1 or H734_RS17775 or WP_003454530.1

11. methylenetetrahydrofolate reductase NADPH2, EC 1.5.1.20
   5-Methyltetrahydrofolate + NADP+ <=> 2 H+ + 5,10-Methylenetetrahydrofolate + NADPH  (cytoplasm)
   Genes: H734_RS29110

12. Methylenetetrahydrofolate Dehydrogenase (NADP), EC 1.5.1.5
   5,10-Methylenetetrahydrofolate + NADP+ <=> 5,10-Methenyltetrahydrofolate + NADPH  (cytoplasm)
   Genes: H734_RS04360 and H734_RS04360

13. aminomethyltransferase
   5-formyltetrahydrofolate(2-) + H+ <=> H2O + 5,10-Methenyltetrahydrofolate  (cytoplasm)
   Genes: WP_003454530.1 or H734_RS17775

14. Methenyltetrahydrofolate Cyclohydrolase, EC 3.5.4.9
   H2O + 5,10-Methenyltetrahydrofolate <=> 10-Formyltetrahydrofolate + H+  (cytoplasm)
   Genes: H734_RS04360 and H734_RS04360

15. Folylpolyglutamate Synthetase (10Fthf), EC 6.3.2.17
   10-Formyltetrahydrofolate + ATP + 4 L-glutamate => 10-formyltetrahydrofolate-[Glu](5) + ADP + 3 H2O + H+ + phosphate  (cytoplasm)
   Genes: H734_RS11870 and H734_RS11870

16. formyltetrahydrofolate deformylase, EC 3.5.1.10
   10-Formyltetrahydrofolate + H2O => Formate + H+ + 5,6,7,8-Tetrahydrofolate  (cytoplasm)
   Genes: H734_RS26050 or H734_RS19795 or WP_003096786.1 or WP_003101174.1

17. Formate:dihydrofolate ligase (ADP-forming)
   ATP + 7,8-Dihydrofolate + Formate <=> 10-Formyldihydrofolate + ADP + phosphate  (cytoplasm)
   Genes: WP_003111415.1

18. rxn03005
   N2-Formyl-N1-(5-phospho-D-ribosyl)glycinamide + 2 H+ + 5,6,7,8-Tetrahydrofolate <=> N1-(5-Phospho-D-ribosyl)glycinamide + H2O + 5,10-Methenyltetrahydrofolate  (cytoplasm)
   Genes: WP_003454530.1 or H734_RS17775

19. dihydropteroate synthase, EC 2.5.1.15
   2-Amino-4-hydroxy-6-hydroxymethyl-7,8-dihydropteridine diphosphate + 4-Aminobenzoate => Dihydropteroate + Diphosphate  (cytoplasm)
   Genes: 1295076.3.4516.peg

20. alkaline phosphatase (Dihydroneopterin), EC 3.1.3.1
   7,8-dihydroneopterin 3-triphosphate(4-) + 3 H2O => Dihydroneopterin + 2 H+ + 3 phosphate  (cytoplasm)
   Genes: WP_003112133.1 or WP_003104245.1 or WP_003455131.1 or H734_RS12810

21. dihydroneopterin aldolase, EC 4.1.2.25
   Dihydroneopterin => 2-Amino-4-hydroxy-6-hydroxymethyl-7,8-dihydropteridine + glycolaldehyde  (cytoplasm)
   Genes: 1295076.3.6010_7.peg

22. 2-amino-4-hydroxy-6-hydroxymethyldihydropteridine diphosphokinase, EC 2.7.6.3
   2-Amino-4-hydroxy-6-hydroxymethyl-7,8-dihydropteridine + ATP => 2-Amino-4-hydroxy-6-hydroxymethyl-7,8-dihydropteridine diphosphate + AMP + H+  (cytoplasm)
   Genes: 1295076.3.4493.peg or 1295076.3.6011.peg

23. Meso-diaminopimelate D-dehydrogenase, EC 1.4.1.16
   meso-2,6-Diaminoheptanedioate + H2O + NADP+ <=> H+ + L-2-Amino-6-oxopimelate + NADPH + Ammonium  (cytoplasm)
   Genes: 1295076.3.5080.peg

24. Dihydroneopterin triphosphate pyrophosphatase, EC 3.6.1.-
   7,8-dihydroneopterin 3-triphosphate(4-) + H2O => Dihydroneopterin monophosphate + H+ + Diphosphate  (cytoplasm)

25. Dihydroneopterin monophosphate dephosphorylase, EC 3.6.1.-
   Dihydroneopterin monophosphate + H2O => Dihydroneopterin + phosphate  (cytoplasm)

26. 5-Formethyltetrahydrofolate Cyclo-Ligase, EC 6.3.3.2
   5-formyltetrahydrofolate(2-) + ATP => ADP + 5,10-Methenyltetrahydrofolate + phosphate  (cytoplasm)
   Genes: WP_003096321.1 or H734_RS25075 or WP_003450028.1 or WP_003084901.1

27. GTP 7, 8-8, 9-Dihydrolase, EC 3.5.4.16
   GTP + H2O => Formamidopyrimidine nucleoside triphosphate  (cytoplasm)
   Genes: H734_RS13540 or H734_RS03735 or H734_RS26665

28. Formamidopyrimidine Nucleoside Triphosphate 7, 8-8, 9-Dihydrolase, EC 3.5.4.16
   Formamidopyrimidine nucleoside triphosphate + H2O => 2,5-Diaminopyrimidine nucleoside triphosphate + Formate + H+  (cytoplasm)
   Genes: H734_RS13540 or H734_RS03735 or H734_RS26665

29. GTP 7, 8-8, 9-Dihydrolase, EC 3.5.4.16
   2,5-Diaminopyrimidine nucleoside triphosphate => 2,5-Diamino-6-(5-triphosphoryl-3,4-trihydroxy-2-oxopentyl)- amino-4-oxopyrimidine  (cytoplasm)
   Genes: H734_RS03735 or H734_RS13540 or H734_RS26665

30. 2-Amino-4-Hydroxy-6- (Erythro-1, 2, 3-Trihydroxypropyl) Dihydropteridine Triphosphate 7, 8-8, 9-Dihydrolase, EC 3.5.4.16
   7,8-dihydroneopterin 3-triphosphate(4-) + H2O => 2,5-Diamino-6-(5-triphosphoryl-3,4-trihydroxy-2-oxopentyl)- amino-4-oxopyrimidine  (cytoplasm)
   Genes: H734_RS13540 or H734_RS03735 or H734_RS26665